fatty acid elongation -- saturated in an organism or community that the file does not name
Subsystem of C_symbiosum (DriesClose/Validation-PaRMMoSaHN), a genome-scale metabolic model of an organism or community that the file does not name. It holds 61 reactions and 10 genes.

reaction | equation | compartment | EC | gene rule | PMID
rxn05324_c0: Dodecanoyl-[acyl-carrier protein]:malonyl-CoA C-acyltransferase(decarboxylating, oxoacyl- and enoyl-reducing) | H+ + NADH + (2E)-Dodecenoyl-[acp] -> NAD + Dodecanoyl-ACP | cytosol | 1.3.1.9 | NOEMGP_04060 or NOEMGP_09950 or NOEMGP_10575 or NOEMGP_11080 or NOEMGP_14425 or NOEMGP_14435 | -
rxn05345_c0: dodecanoyl-[acyl-carrier-protein]:malonyl-[acyl-carrier-protein] C-acyltransferase (decarboxylating) | H+ + Dodecanoyl-ACP + Malonyl-acyl-carrierprotein- -> CO2 + 3-oxotetradecanoyl-acp + ACP | cytosol | 2.3.1.179, 2.3.1.41 | NOEMGP_04060 or NOEMGP_04080 or NOEMGP_09950 or NOEMGP_10575 or NOEMGP_11080 or NOEMGP_14415 or NOEMGP_14435 or NOEMGP_14440 | -
rxn05342_c0: (3R)-3-Hydroxytetradecanoyl-[acyl-carrier-protein]:NADP+ oxidoreductase | NADP + HMA <-> H+ + NADPH + 3-oxotetradecanoyl-acp | cytosol | 2.3.1.85, 2.3.1.86 | NOEMGP_04060 or NOEMGP_09950 or NOEMGP_10575 or NOEMGP_11080 or NOEMGP_14435 | -
rxn05329_c0: (3R)-3-Hydroxybutanoyl-[acyl-carrier-protein] hydro-lyase | (R)-3-Hydroxybutanoyl-[acyl-carrier protein] -> H2O + But-2-enoyl-[acyl-carrier protein] | cytosol | 4.2.1.59, 4.2.1.58, 4.2.1.60, 4.2.1.61 | NOEMGP_14450 | -
rxn05322_c0: Butyryl-[acyl-carrier protein]:malonyl-CoA C-acyltransferase(decarboxylating, oxoacyl- and enoyl-reducing) | H+ + NADH + But-2-enoyl-[acyl-carrier protein] -> NAD + Butyryl-ACP | cytosol | 1.3.1.9 | NOEMGP_04060 or NOEMGP_09950 or NOEMGP_10575 or NOEMGP_11080 or NOEMGP_14425 or NOEMGP_14435 | -
rxn05346_c0: butyryl-[acyl-carrier protein]:malonyl-[acyl-carrier-protein] C-acyltransferase (decarboxylating) | H+ + Butyryl-ACP + Malonyl-acyl-carrierprotein- -> CO2 + 3-Oxohexanoyl-[acp] + ACP | cytosol | 2.3.1.179, 2.3.1.41 | NOEMGP_04060 or NOEMGP_04080 or NOEMGP_09950 or NOEMGP_10575 or NOEMGP_11080 or NOEMGP_14415 or NOEMGP_14435 or NOEMGP_14440 | -
rxn05337_c0: (3R)-3-Hydroxyhexanoyl-[acyl-carrier-protein]:NADP+ oxidoreductase | NADP + D-3-Hydroxyhexanoyl-[acp] <-> H+ + NADPH + 3-Oxohexanoyl-[acp] | cytosol | 2.3.1.85, 2.3.1.86 | NOEMGP_04060 or NOEMGP_09950 or NOEMGP_10575 or NOEMGP_11080 or NOEMGP_14435 | -
rxn07981_c0: 3-hydroxyacyl-[acyl-carrier-protein] dehydratase (n-C4:0) | (R)-3-Hydroxyacyl-[acyl-carrier protein] <-> H2O + But-2-enoyl-[acyl-carrier protein] | cytosol | 4.2.1.59, 4.2.1.58, 4.2.1.60, 4.2.1.61 | NOEMGP_14450 | -
rxn05330_c0: (3R)-3-Hydroxybutanoyl-[acyl-carrier-protein] hydro-lyase | D-3-Hydroxyhexanoyl-[acp] <-> H2O + (2E)-Hexenoyl-[acp] | cytosol | 2.3.1.85, 2.3.1.86 | NOEMGP_04060 or NOEMGP_09950 or NOEMGP_10575 or NOEMGP_11080 or NOEMGP_14435 or NOEMGP_14450 | -
rxn05326_c0: Hexanoyl-[acyl-carrier protein]:malonyl-CoA C-acyltransferase(decarboxylating, oxoacyl- and enoyl-reducing) | H+ + NADH + (2E)-Hexenoyl-[acp] -> NAD + Hexanoyl-ACP | cytosol | 1.3.1.9 | NOEMGP_04060 or NOEMGP_09950 or NOEMGP_10575 or NOEMGP_11080 or NOEMGP_14425 or NOEMGP_14435 | -
rxn05350_c0: hexanoyl-[acyl-carrier protein]:malonyl-[acyl-carrier-protein] C-acyltransferase (decarboxylating) | H+ + Hexanoyl-ACP + Malonyl-acyl-carrierprotein- -> CO2 + 3-oxooctanoyl-acp + ACP | cytosol | 2.3.1.179, 2.3.1.41 | NOEMGP_04060 or NOEMGP_04080 or NOEMGP_09950 or NOEMGP_10575 or NOEMGP_11080 or NOEMGP_14415 or NOEMGP_14435 or NOEMGP_14440 | -
rxn05341_c0: (3R)-3-Hydroxyoctanoyl-[acyl-carrier-protein]:NADP+ oxidoreductase | NADP + (R)-3-Hydroxyoctanoyl-[acyl-carrier protein] <-> H+ + NADPH + 3-oxooctanoyl-acp | cytosol | 2.3.1.85, 2.3.1.86 | NOEMGP_04060 or NOEMGP_09950 or NOEMGP_10575 or NOEMGP_11080 or NOEMGP_14435 | -
rxn05357_c0: Hexanoyl-[acyl-carrier protein]:oxoacyl- and enoyl-reducing and thioester-hydrolysing) | H+ + NADPH + (2E)-Hexenoyl-[acp] -> NADP + Hexanoyl-ACP | cytosol | 2.3.1.86, 2.3.1.85 | NOEMGP_04060 or NOEMGP_10575 or NOEMGP_14425 or NOEMGP_14435 | -
rxn05332_c0: (3R)-3-Hydroxypalmitoyl-[acyl-carrier-protein] hydro-lyase | R-3-hydroxypalmitoyl-acyl-carrierprotein- <-> H2O + (2E)-Hexadecenoyl-[acp] | cytosol | 2.3.1.85, 2.3.1.86 | NOEMGP_04060 or NOEMGP_09950 or NOEMGP_10575 or NOEMGP_11080 or NOEMGP_14435 or NOEMGP_14450 | -
rxn05328_c0: Hexadecanoyl-[acyl-carrier protein]:malonyl-CoA C-acyltransferase(decarboxylating, oxoacyl- and enoyl-reducing) | H+ + NADH + (2E)-Hexadecenoyl-[acp] -> NAD + hexadecanoyl-acp | cytosol | 1.3.1.9 | NOEMGP_04060 or NOEMGP_09950 or NOEMGP_10575 or NOEMGP_11080 or NOEMGP_14425 or NOEMGP_14435 | -
rxn08392_c0: trans hexadecenoyl-[acp] reductase | H+ + NADH + (2E)-Hexadecenoyl-[acp] -> NAD + Palmitoyl-ACP | cytosol | 1.3.1.9 | NOEMGP_14425 | -
rxn08001_c0: 3-oxoacyl-[acyl-carrier-protein] synthase (n-C18:0) | H+ + Malonyl-acyl-carrierprotein- + Palmitoyl-ACP -> CO2 + ACP + 3-Oxooctadecanoyl-[acyl-carrier protein] | cytosol | 2.3.1.179, 2.3.1.41 | NOEMGP_14440 | -
rxn07992_c0: 3-oxoacyl-[acyl-carrier-protein] reductase (n-C18:0) | H+ + NADPH + 3-Oxooctadecanoyl-[acyl-carrier protein] <-> NADP + R-3-Hydroxyoctadecanoyl-acyl-carrierprotein- | cytosol | 1.1.1.100 | NOEMGP_04060 | -
rxn07979_c0: 3-hydroxyacyl-[acyl-carrier-protein] dehydratase (n-C18:0) | R-3-Hydroxyoctadecanoyl-acyl-carrierprotein- -> H2O + trans-octadec-2-enoyl-[acyl-carrier protein] | cytosol | 4.2.1.59, 4.2.1.58, 4.2.1.60, 4.2.1.61 | NOEMGP_14450 | -
rxn08393_c0: trans hexadecenoyl-[acp] reductase (NADPH, B-specific) | H+ + NADPH + (2E)-Hexadecenoyl-[acp] <-> NADP + Palmitoyl-ACP | cytosol | 1.3.1.10, 1.3.1.104, 1.3.1.39 | NOEMGP_14425 | -
rxn05334_c0: (3R)-3-Hydroxybutanoyl-[acyl-carrier-protein] hydro-lyase | (R)-3-Hydroxyoctanoyl-[acyl-carrier protein] -> H2O + (2E)-Octenoyl-[acp] | cytosol | 2.3.1.85, 2.3.1.86 | NOEMGP_04060 or NOEMGP_09950 or NOEMGP_10575 or NOEMGP_11080 or NOEMGP_14435 or NOEMGP_14450 | -
rxn05325_c0: Octanoyl-[acyl-carrier protein]:malonyl-CoA C-acyltransferase(decarboxylating, oxoacyl- and enoyl-reducing) | H+ + NADH + (2E)-Octenoyl-[acp] -> NAD + Octanoyl-ACP | cytosol | 1.3.1.9 | NOEMGP_04060 or NOEMGP_09950 or NOEMGP_10575 or NOEMGP_11080 or NOEMGP_14425 or NOEMGP_14435 | -
rxn05343_c0: Octanoyl-[acyl-carrier protein]:malonyl-[acyl-carrier-protein] C-acyltransferase (decarboxylating) | H+ + Octanoyl-ACP + Malonyl-acyl-carrierprotein- -> CO2 + 3-oxodecanoyl-acp + ACP | cytosol | 2.3.1.179, 2.3.1.41 | NOEMGP_04060 or NOEMGP_04080 or NOEMGP_09950 or NOEMGP_10575 or NOEMGP_11080 or NOEMGP_14415 or NOEMGP_14435 or NOEMGP_14440 | -
rxn05338_c0: (3R)-3-Hydroxydecanoyl-[acyl-carrier-protein]:NADP+ oxidoreductase | H+ + NADPH + 3-oxodecanoyl-acp -> NADP + (R)-3-Hydroxydecanoyl-[acyl-carrier protein] | cytosol | 2.3.1.85, 2.3.1.86 | NOEMGP_04060 or NOEMGP_09950 or NOEMGP_10575 or NOEMGP_11080 or NOEMGP_14435 | -
rxn05333_c0: (3R)-3-Hydroxybutanoyl-[acyl-carrier-protein] hydro-lyase | (R)-3-Hydroxydecanoyl-[acyl-carrier protein] <-> H2O + (2E)-Decenoyl-[acp] | cytosol | 2.3.1.85, 2.3.1.86 | NOEMGP_04060 or NOEMGP_09950 or NOEMGP_10575 or NOEMGP_11080 or NOEMGP_14435 or NOEMGP_14450 | -
rxn05327_c0: Decanoyl-[acyl-carrier protein]:malonyl-CoA C-acyltransferase(decarboxylating, oxoacyl- and enoyl-reducing) | H+ + NADH + (2E)-Decenoyl-[acp] -> NAD + Decanoyl-ACP | cytosol | 1.3.1.9 | NOEMGP_04060 or NOEMGP_09950 or NOEMGP_10575 or NOEMGP_11080 or NOEMGP_14425 or NOEMGP_14435 | -
rxn05348_c0: Decanoyl-[acyl-carrier protein]:malonyl-[acyl-carrier-protein] C-acyltransferase (decarboxylating) | H+ + Decanoyl-ACP + Malonyl-acyl-carrierprotein- -> CO2 + 3-oxododecanoyl-acp + ACP | cytosol | 2.3.1.179, 2.3.1.41 | NOEMGP_04060 or NOEMGP_04080 or NOEMGP_09950 or NOEMGP_10575 or NOEMGP_11080 or NOEMGP_14415 or NOEMGP_14435 or NOEMGP_14440 | -
rxn05340_c0: (3R)-3-Hydroxydodecanoyl-[acyl-carrier-protein]:NADP+ oxidoreductase | NADP + D-3-Hydroxydodecanoyl-[acp] <-> H+ + NADPH + 3-oxododecanoyl-acp | cytosol | 2.3.1.85, 2.3.1.86 | NOEMGP_04060 or NOEMGP_09950 or NOEMGP_10575 or NOEMGP_11080 or NOEMGP_14435 | -
rxn05352_c0: Octanoyl-[acyl-carrier protein]:malonyl-CoA C-acyltransferase(decarboxylating, oxoacyl- and enoyl-reducing and thioester-hydrolysing) | H+ + NADPH + (2E)-Octenoyl-[acp] -> NADP + Octanoyl-ACP | cytosol | 2.3.1.86, 2.3.1.85 | NOEMGP_04060 or NOEMGP_10575 or NOEMGP_14425 or NOEMGP_14435 | -
rxn05335_c0: (3R)-3-Hydroxypalmitoyl-[acyl-carrier-protein] hydro-lyase | HMA <-> H2O + (2E)-Tetradecenoyl-[acp] | cytosol | 2.3.1.85, 2.3.1.86 | NOEMGP_04060 or NOEMGP_09950 or NOEMGP_10575 or NOEMGP_11080 or NOEMGP_14435 or NOEMGP_14450 | -
rxn05323_c0: Tetradecanoyl-[acyl-carrier protein]:malonyl-CoA C-acyltransferase(decarboxylating, oxoacyl- and enoyl-reducing) | H+ + NADH + (2E)-Tetradecenoyl-[acp] -> NAD + Myristoyl-ACP | cytosol | 1.3.1.9 | NOEMGP_04060 or NOEMGP_09950 or NOEMGP_10575 or NOEMGP_11080 or NOEMGP_14425 or NOEMGP_14435 | -
rxn05344_c0: Tetradecanoyl-[acyl-carrier protein]:malonyl-[acyl-carrier-protein] C-acyltransferase (decarboxylating) | H+ + Myristoyl-ACP + Malonyl-acyl-carrierprotein- -> CO2 + 3-oxohexadecanoyl-acp + ACP | cytosol | 2.3.1.179, 2.3.1.41 | NOEMGP_04060 or NOEMGP_04080 or NOEMGP_09950 or NOEMGP_10575 or NOEMGP_11080 or NOEMGP_14415 or NOEMGP_14435 or NOEMGP_14440 | -
rxn05336_c0: (3R)-3-Hydroxypalmitoyl-[acyl-carrier-protein]:NADP+ oxidoreductase | NADP + R-3-hydroxypalmitoyl-acyl-carrierprotein- <-> H+ + NADPH + 3-oxohexadecanoyl-acp | cytosol | 2.3.1.85, 2.3.1.86 | NOEMGP_04060 or NOEMGP_09950 or NOEMGP_10575 or NOEMGP_11080 or NOEMGP_14435 | -
rxn05339_c0: (3R)-3-Hydroxybutanoyl-[acyl-carrier protein]:NADP+ oxidoreductase | NADP + (R)-3-Hydroxybutanoyl-[acyl-carrier protein] <-> H+ + NADPH + Acetoacetyl-ACP | cytosol | 2.3.1.85, 2.3.1.86 | NOEMGP_04060 or NOEMGP_09950 or NOEMGP_10575 or NOEMGP_11080 or NOEMGP_14435 | -
rxn05347_c0: Acyl-[acyl-carrier-protein]:malonyl-[acyl-carrier-protein] C-acyltransferase (decarboxylating) | H+ + Malonyl-acyl-carrierprotein- + Acetyl-ACP -> CO2 + Acetoacetyl-ACP + ACP | cytosol | 2.3.1.179, 2.3.1.41 | NOEMGP_04060 or NOEMGP_04080 or NOEMGP_09950 or NOEMGP_10575 or NOEMGP_11080 or NOEMGP_14415 or NOEMGP_14435 or NOEMGP_14440 | -
rxn05355_c0: Dodecanoyl-[acyl-carrier protein]: malonyl-CoA C-acyltransferase(decarboxylating, oxoacyl- and enoyl-reducing and thioester-hydrolysing) | H+ + NADPH + (2E)-Dodecenoyl-[acp] -> NADP + Dodecanoyl-ACP | cytosol | 2.3.1.86, 2.3.1.85 | NOEMGP_04060 or NOEMGP_10575 or NOEMGP_14425 or NOEMGP_14435 | -
rxn05994_c0: acyl-[acyl-carrier-protein]:NAD+ oxidoreductase | H+ + NADH + trans-2,3-Dehydroacyl-[acyl-carrier protein] -> NAD + Acyl-[acyl-carrier protein] | cytosol | 1.3.1.9 | NOEMGP_14425 | -
rxn05995_c0: Acyl-[acyl-carrier protein]:NADP+ oxidoreductase (A-specific) | H+ + NADPH + trans-2,3-Dehydroacyl-[acyl-carrier protein] -> NADP + Acyl-[acyl-carrier protein] | cytosol | 1.3.1.10, 1.3.1.104, 1.3.1.39 | NOEMGP_14425 | -
rxn06698_c0: (3R)-3-Hydroxypalmitoyl-[acyl-carrier protein] hydro-lyase | R-3-hydroxypalmitoyl-acyl-carrierprotein- <-> H2O + 2-Hexadecenoyl-[acyl-carrier protein] | cytosol | 4.2.1.59, 4.2.1.58, 4.2.1.60, 4.2.1.61 | NOEMGP_14450 | -
rxn07579_c0: rxn07579 | H+ + NADH + (2E)-Octadecenoyl-[acp] -> NAD + Stearoyl-[acyl-carrier protein] | cytosol | 1.3.1.9 | NOEMGP_14425 | -
rxn07997_c0: 3-oxoacyl-[acyl-carrier-protein] synthase (n-C12:1) | H+ + Malonyl-acyl-carrierprotein- + cis-dec-3-enoyl-[acyl-carrier protein] -> CO2 + ACP + 3-oxo-cis-dodec-5-enoyl-[acyl-carrier protein] | cytosol | 2.3.1.179, 2.3.1.41 | NOEMGP_14440 | -
rxn07987_c0: 3-oxoacyl-[acyl-carrier-protein] reductase (n-C12:1) | H+ + NADPH + 3-oxo-cis-dodec-5-enoyl-[acyl-carrier protein] <-> NADP + (R)-3-hydroxy-cis-dodec-5-enoyl-[acyl-carrier protein] | cytosol | 1.1.1.100 | NOEMGP_04060 | -
rxn07976_c0: 3-hydroxyacyl-[acyl-carrier-protein] dehydratase (n-C12:1) | (R)-3-hydroxy-cis-dodec-5-enoyl-[acyl-carrier protein] -> H2O + trans-3-cis-5-dodecenoyl-[acyl-carrier protein] | cytosol | 4.2.1.59, 4.2.1.58, 4.2.1.60, 4.2.1.61 | NOEMGP_14450 | -
rxn08386_c0: enoyl-[acyl-carrier-protein] reductase (NADH) (n-C12:1) | H+ + NADH + trans-3-cis-5-dodecenoyl-[acyl-carrier protein] <-> NAD + cis-dodec-5-enoyl-[acyl-carrier protein] | cytosol | 1.3.1.9 | NOEMGP_14425 | -
rxn07998_c0: 3-oxoacyl-[acyl-carrier-protein] synthase (n-C14:1) | H+ + Malonyl-acyl-carrierprotein- + cis-dodec-5-enoyl-[acyl-carrier protein] -> CO2 + ACP + 3-oxo-cis-myristol-7-eoyl-[acyl-carrier protein] | cytosol | 2.3.1.179, 2.3.1.41 | NOEMGP_14440 | -
rxn07989_c0: 3-oxoacyl-[acyl-carrier-protein] reductase (n-C14:1) | H+ + NADPH + 3-oxo-cis-myristol-7-eoyl-[acyl-carrier protein] <-> NADP + (R)-3-hydroxy-cis-myristol-7-eoyl-[acyl-carrier protein] | cytosol | 1.1.1.100 | NOEMGP_04060 | -
rxn07977_c0: 3-hydroxyacyl-[acyl-carrier-protein] dehydratase (n-C14:1) | (R)-3-hydroxy-cis-myristol-7-eoyl-[acyl-carrier protein] -> H2O + trans-3-cis-7-myristoleoyl-[acyl-carrier protein] | cytosol | 4.2.1.59, 4.2.1.58, 4.2.1.60, 4.2.1.61 | NOEMGP_14450 | -
rxn08390_c0: enoyl-[acyl-carrier-protein] reductase (NADH) (n-C14:1) | H+ + NADH + trans-3-cis-7-myristoleoyl-[acyl-carrier protein] <-> NAD + Tetradecenoyl-ACP | cytosol | 1.3.1.9 | NOEMGP_14425 | -
rxn08000_c0: 3-oxoacyl-[acyl-carrier-protein] synthase (n-C16:1) | H+ + Malonyl-acyl-carrierprotein- + Tetradecenoyl-ACP -> CO2 + ACP + 3-oxo-cis-palm-9-eoyl-[acyl-carrier protein] | cytosol | 2.3.1.179, 2.3.1.41 | NOEMGP_14440 | -
rxn07991_c0: 3-oxoacyl-[acyl-carrier-protein] reductase (n-C16:1) | H+ + NADPH + 3-oxo-cis-palm-9-eoyl-[acyl-carrier protein] <-> NADP + (R)-3-hydroxy-cis-palm-9-eoyl-[acyl-carrier protein] | cytosol | 1.1.1.100 | NOEMGP_04060 | -
rxn07978_c0: 3-hydroxyacyl-[acyl-carrier-protein] dehydratase (n-C16:1) | (R)-3-hydroxy-cis-palm-9-eoyl-[acyl-carrier protein] -> H2O + trans-3-cis-9-palmitoleoyl-[acyl-carrier protein] | cytosol | 4.2.1.59, 4.2.1.58, 4.2.1.60, 4.2.1.61 | NOEMGP_14450 | -
rxn08394_c0: enoyl-[acyl-carrier-protein] reductase (NADH) (n-C16:1) | H+ + NADH + trans-3-cis-9-palmitoleoyl-[acyl-carrier protein] <-> NAD + Hexadecenoyl-ACP | cytosol | 1.3.1.9 | NOEMGP_14425 | -
rxn08002_c0: 3-oxoacyl-[acyl-carrier-protein] synthase (n-C18:1) | H+ + Malonyl-acyl-carrierprotein- + Hexadecenoyl-ACP -> CO2 + ACP + 3-oxo-cis-vacc-11-enoyl-[acyl-carrier protein] | cytosol | 2.3.1.179, 2.3.1.41 | NOEMGP_14440 | -
rxn07993_c0: 3-oxoacyl-[acyl-carrier-protein] reductase (n-C18:1) | H+ + NADPH + 3-oxo-cis-vacc-11-enoyl-[acyl-carrier protein] <-> NADP + (R)-3-hydroxy-cis-vacc-11-enoyl-[acyl-carrier protein] | cytosol | 1.1.1.100 | NOEMGP_04060 | -
rxn07980_c0: 3-hydroxyacyl-[acyl-carrier-protein] dehydratase (n-C18:1) | (R)-3-hydroxy-cis-vacc-11-enoyl-[acyl-carrier protein] -> H2O + trans-3-cis-11-vacceoyl-[acyl-carrier protein] | cytosol | 4.2.1.59, 4.2.1.58, 4.2.1.60, 4.2.1.61 | NOEMGP_14450 | -
rxn08398_c0: enoyl-[acyl-carrier-protein] reductase (NADH) (n-C18:1) | H+ + NADH + trans-3-cis-11-vacceoyl-[acyl-carrier protein] <-> NAD + Octadecenoyl-ACP | cytosol | 1.3.1.9 | NOEMGP_14425 | -
rxn13667_c0: b-ketoacyl synthetase (Iso-C14:0) | 12 H+ + 8 NADPH + 4 Malonyl-acyl-carrierprotein- + Iso-C6:0 ACP -> 4 H2O + 4 CO2 + 8 NADP + 4 ACP + Iso-C14:0 ACP | cytosol | 2.3.1.179, 2.3.1.41 | NOEMGP_14440 | -
rxn13668_c0: b-ketoacyl synthetase (Iso-C15:0) | 12 H+ + 8 NADPH + 4 Malonyl-acyl-carrierprotein- + Iso-C7:0 ACP -> 4 H2O + 4 CO2 + 8 NADP + 4 ACP + iso-C15:0 ACP | cytosol | 2.3.1.179, 2.3.1.41 | NOEMGP_14440 | -
rxn13669_c0: b-ketoacyl synthetase (C15:0) | 15 H+ + 10 NADPH + 5 Malonyl-acyl-carrierprotein- + Fatty Acid (n-C5:0 ACP) -> 5 H2O + 5 CO2 + 10 NADP + 5 ACP + pentadecanoyl-ACP (n-C15:0ACP) | cytosol | 2.3.1.179, 2.3.1.41 | NOEMGP_14440 | -
rxn13671_c0: b-ketoacyl synthetase (Iso-C16:0) | 15 H+ + 10 NADPH + 5 Malonyl-acyl-carrierprotein- + Iso-C6:0 ACP -> 5 H2O + 5 CO2 + 10 NADP + 5 ACP + Iso-C16:0 ACP | cytosol | 2.3.1.179, 2.3.1.41 | NOEMGP_14440 | -
rxn13673_c0: b-ketoacyl synthetase (C17:0) | 18 H+ + 12 NADPH + 6 Malonyl-acyl-carrierprotein- + Fatty Acid (n-C5:0 ACP) -> 6 H2O + 6 CO2 + 12 NADP + 6 ACP + heptadecanoyl-ACP (n-C17:0ACP) | cytosol | 2.3.1.179, 2.3.1.41 | NOEMGP_14440 | -

Genes: NOEMGP_04060, NOEMGP_09950, NOEMGP_10575, NOEMGP_11080, NOEMGP_14425, NOEMGP_14435, NOEMGP_14450, NOEMGP_04080, NOEMGP_14415, NOEMGP_14440